AGORA2 Salmonella enterica subsp enterica serovar Bareilly str 07 0873: Sphingolipid metabolism
Organism: Salmonella enterica subsp enterica serovar Bareilly str 07 0873
9 reactions and 9 genes.

1. N-Acetyl-D-galactosaminyl-(N-acetylneuraminyl)-D-galactosyl-D-glucosylceramide Hydrolase
   N-Acetyl-D-galactosaminyl-1,4-beta-N-acetylneuraminyl-2,3-alpha-D- galactosyl-1,4-beta-D-glucosylceramide + H2O ⇌ N-acetylneuraminate + GA2  (cytosol)
   Genes: WP_023239156.1 or L091_RS0109405 or WP_000871553.1

2. (N-Acetylneuraminyl)-D-galactosyl-D-glucosylceramide hydrolase
   beta-D-Galactosyl-1,4-beta-D-glucosylceramide + N-acetylneuraminate ⇌ alpha-N-acetylneuraminosyl-(2->3)-beta-D-galactosyl-(1->4)-beta-D-glucosylceramide(1-) + H2O  (cytosol)
   Genes: WP_023239156.1 or WP_000871553.1 or L091_RS0109405

3. Phosphatidate Phosphatase, EC 3.1.3.4
   ceramide 1-phosphate(2-) + H2O → N-acylsphingosine + phosphate  (cytosol)
   Genes: WP_000840112.1

4. Sphingomyelin Synthase (Homo Sapiens)
   N-acylsphingosine + Phosphatidylcholine → diglyceride + sphingomyelin betaine  (cytosol)
   Genes: WP_000458887.1

5. Sphingomyelin Phosphodiesterase, EC 3.1.4.12
   H2O + sphingomyelin betaine → choline phosphate(1-) + N-acylsphingosine + H+  (cytosol)
   Genes: WP_000589398.1 or L091_RS24270 or L091_RS0100985

6. Phosphatidate Phosphatase, EC 3.1.3.4
   H2O + sphingosine 1-phosphate(1-) → phosphate + sphingosine(1+)  (cytosol)
   Genes: WP_000840112.1

7. Sialidase, Cytosol (Neu2)
   N-acetylneuraminosyl-D-galactosyl-N-acetyl-D-galactosaminyl-(N-acetylneuraminosyl)-D-galactosyl-D-glucosylceramide dianion + H2O → N-acetylneuraminate + ganglioside GM1  (cytosol)
   Genes: L091_RS0109405 or WP_000871553.1 or WP_023239156.1

8. Serine C-Palmitoyltransferase, EC 2.3.1.50
   H+ + Palmitoyl-CoA (n-C16:0CoA) + L-serine → (2S)-1-hydroxy-3-oxooctadecan-2-aminium + CO2 + CoA  (cytosol)
   Genes: WP_000149714.1

9. 3-Sn-Phosphatidate Phosphohydrolase Sphingolipid Metabolism, EC 3.1.3.4
   H2O + (2S,3R)-2-azaniumyl-3-hydroxyoctadecyl phosphate → phosphate + sphinganine(1+)  (cytosol)
   Genes: WP_000840112.1

Genes: WP_023239156.1, L091_RS0109405, WP_000871553.1, WP_000840112.1, WP_000589398.1, L091_RS24270, L091_RS0100985, WP_000149714.1, WP_000458887.1